Proline Biosynthesis in Pseudomonas aeruginosa PAO1
Subsystem of iMO1056 (opencobra/cobratoolbox), a genome-scale metabolic model of Pseudomonas aeruginosa PAO1. It holds 4 reactions and 4 genes.

- ATP + L-Glutamate → L-Glutamate 5-phosphate + ADP in the cytosol. glutamate 5-kinase (EC 2.7.2.11), encoded by proB.
- H+ + L-Glutamate 5-phosphate + NADPH → Phosphate + NADP+ + L-Glutamate 5-semialdehyde in the cytosol. glutamate-5-semialdehyde dehydrogenase (EC 1.2.1.41), encoded by proA.
- H2O + N-Acetyl-L-glutamate 5-semialdehyde → L-Glutamate 5-semialdehyde + Acetate in the cytosol. N-acetylornithine deacetylase, encoded by argE.
- 1-Pyrroline-5-carboxylate + NADPH + 2 H+ → L-Proline + NADP+ in the cytosol. pyrroline-5-carboxylate reductase (EC 1.5.1.2), encoded by proC.